Cardiolipin Biosynthesis CL(i-14:0/15:0/18:0/18:2(9Z,11Z)) (SMP0233013)

Organism: Homo sapiens
Category: Metabolite Pathway / Metabolic

Description
Cardiolipin (CL) is an important component of the inner mitochondrial membrane where it constitutes about 20% of the total lipid composition. It is essential for the optimal function of numerous enzymes that are involved in mitochondrial energy metabolism (Wikipedia). Cardiolipin biosynthesis occurs mainly in the mitochondria, but there also exists an alternative synthesis route for CDP-diacylglycerol that takes place in the endoplasmic reticulum. This second route may supplement this pathway. All membrane-localized enzymes are coloured dark green in the image. First, dihydroxyacetone phosphate (or glycerone phosphate) from glycolysis is used by the cytosolic enzyme glycerol-3-phosphate dehydrogenase [NAD(+)] to synthesize sn-glycerol 3-phosphate. Second, the mitochondrial outer membrane enzyme glycerol-3-phosphate acyltransferase esterifies an acyl-group to the sn-1 position of sn-glycerol 3-phosphate to form 1-acyl-sn-glycerol 3-phosphate (lysophosphatidic acid or LPA). Third, the enzyme 1-acyl-sn-glycerol-3-phosphate acyltransferase converts LPA into phosphatidic acid (PA or 1,2-diacyl-sn-glycerol 3-phosphate) by esterifying an acyl-group to the sn-2 position of the glycerol backbone. PA is then transferred to the inner mitochondrial membrane to continue cardiolipin synthesis. Fourth, magnesium-dependent phosphatidate cytidylyltransferase catalyzes the conversion of PA into CDP-diacylglycerol. Fifth, CDP-diacylglycerol--glycerol-3-phosphate 3-phosphatidyltransferase synthesizes phosphatidylglycerophosphate (PGP). Sixth, phosphatidylglycerophosphatase and protein-tyrosine phosphatase dephosphorylates PGP to form phosphatidylglycerol (PG). Last, cardiolipin synthase catalyzes the synthesis of cardiolipin by transferring a phosphatidyl group from a second CDP-diacylglycerol to PG. It requires a divalent metal cation cofactor.

Reactions among these elements
1. Dihydroxyacetone phosphate + NADH => Glycerol 3-phosphate + NAD; catalysed by Glycerol-3-phosphate dehydrogenase [NAD(+)], cytoplasmic (GPD1)
2. Isotetradecanoyl-CoA + Glycerol 3-phosphate => Coenzyme A + LysoPA(i-14:0/0:0); catalysed by Glycerol-3-phosphate acyltransferase (GPAM)

Proteins
Glycerol-3-phosphate dehydrogenase [NAD(+)], cytoplasmic (GPD1, P21695); 1-Acyl-sn-glycerol-3-phosphate acyltransferase epsilon (AGPAT5, Q9NUQ2); Phosphatidate cytidylyltransferase 2 (CDS2, O95674); CDP-diacylglycerol--glycerol-3-phosphate 3-phosphatidyltransferase, mitochondrial (PGS1, Q32NB8); Phosphatidylglycerophosphatase and protein-tyrosine phosphatase 1 (PTPMT1, Q8WUK0); Cardiolipin synthase (CRLS1, Q9UJA2); Glycerol-3-phosphate acyltransferase

Genes in the diagram
GPAM

Metabolites
Coenzyme A; Cytidine monophosphate; Cytidine triphosphate; Dihydroxyacetone phosphate; Glycerol 3-phosphate; Hydrogen Ion; Isotetradecanoyl-CoA; LysoPA(i-14:0/0:0); NAD; NADH; Pentadecanoyl-CoA; PG(16:0/16:0); Phosphate; Pyrophosphate; Water

References
PMID 16678169, PMID 21173190, PMID 22409430, PMID 16460752, PMID 24549054, PMID 7772607, PMID 14702039, PMID 17974005